photosynthesislightreactions in an organism or community that the file does not name
Subsystem of Oxford Tomato Core Model (taritkonuntakiet/dphil-fba-models), a genome-scale metabolic model of an organism or community that the file does not name. It holds 3 reactions.

reaction | equation | compartment | EC | gene rule | PMID
PSII_RXN_p: PSII-RXN:NIL | 2 H2O [plastid] + 2 PLASTOQUINONE [plastid] + 4 H+ [plastid] + 4 Photon [plastid] → 4 H+ [thylakoid] + 2 PLASTOQUINOL_1 [plastid] + OXYGEN-MOLECULE [plastid] | several | 1.10.3.- | - | -
1.18.1.2_RXN_p: 1.18.1.2-RXN:Ferredoxin--NADP(+) reductase | 2 Reduced_ferredoxins + H+ + NADP ⇌ 2 Oxidized_ferredoxins + NADPH | plastid | 1.18.1.2 | - | -
RXN490_3650_p: RXN490-3650:NIL | Photon + Oxidized_ferredoxins + Plastocyanin_Reduced → Reduced_ferredoxins + Oxidized_Plastocyanins | plastid | 1.97.1.- | - | -